One subsystem of Enterobacter-Hormaechei (paromita98/RECONSTRUCTION-OF-GENOME-SCALE-METABOLIC-MODEL), a genome-scale metabolic model of Enterobacter hormaechei: 4 reactions and 3 genes.

1. ATP:sulfate adenylyltransferase, EC 2.7.7.4
   ATP + Sulfate <-> PPi + APS  (cytosol)
   Genes: NZ_CP035385_1_3696504_3695083 and NZ_CP035385_1_3697422_3696517

2. ATP:adenylylsulfate 3'-phosphotransferase, EC 2.7.1.25
   ATP + APS -> H+ + ADP + 3-phosphoadenylylsulfate  (cytosol)
   Genes: NZ_CP035385_1_3695080_3694478

3. ATP:selenate adenylyltransferase, EC 2.7.7.4
   ATP + Selenate -> PPi + H+ + Adenylylselenate  (cytosol)
   Genes: NZ_CP035385_1_3696504_3695083 and NZ_CP035385_1_3697422_3696517

4. ATP:adenylylsulfate 3'-phosphotransferase, EC 2.7.1.25
   ATP + Adenylylselenate -> H+ + ADP + 3'-Phosphoadenylylselenate  (cytosol)
   Genes: NZ_CP035385_1_3695080_3694478

Genes: NZ_CP035385_1_3695080_3694478, NZ_CP035385_1_3696504_3695083, NZ_CP035385_1_3697422_3696517

Subsystem: sulfate activation for sulfonation